Valine, leucine, and isoleucine metabolism in Bacteroides thetaiotaomicron VPI-5482
Subsystem of BTH_iAH991_w_gprs_copy (wbryant/incognito), a genome-scale metabolic model of Bacteroides thetaiotaomicron VPI-5482. It holds 19 reactions and 10 genes.
The model file names no subsystems; reactions are grouped by the subsystem or pathway that their identifiers have in BiGG, VMH, KEGG or MetaCyc, so a group may be only a fragment of its pathway.

- H+ + pyruvate + 2-Oxobutanoate -> CO2 + (S)-2-Aceto-2-hydroxybutanoate in the cytoplasm. 2-aceto-2-hydroxybutanoate synthase (EC 2.2.1.6), encoded by BT_2076 and BT_2077.
- H+ + NADPH + (S)-2-Aceto-2-hydroxybutanoate <-> NADP+ + (R)-2,3-Dihydroxy-3-methylpentanoate in the cytoplasm. ketol-acid reductoisomerase (2-Acetolactate) (EC 1.1.1.86), encoded by BT_2074.
- (R)-2,3-Dihydroxy-3-methylpentanoate -> H2O + (S)-3-Methyl-2-oxopentanoate in the cytoplasm. Dihydroxy-acid dehydratase (2,3-dihydroxy-3-methylpentanoate) (EC 4.2.1.9), encoded by BT_2078.
- 2-Oxoglutarate + L-Isoleucine <-> L-Glutamate + (S)-3-Methyl-2-oxopentanoate in the cytoplasm. isoleucine transaminase (EC 2.6.1.42), encoded by BT_3892.
- 2-Oxoglutarate + L-Leucine <-> L-Glutamate + 4-Methyl-2-oxopentanoate in the cytoplasm. leucine transaminase (EC 2.6.1.42, 2.6.1.6, 2.6.1.67), encoded by BT_3892.
- 2-Oxoglutarate + L-Valine <-> L-Glutamate + 3-Methyl-2-oxobutanoate in the cytoplasm. valine transaminase (EC 2.6.1.42, 2.6.1.6), encoded by BT_3892.
- H2O + Acetyl-CoA + 3-Methyl-2-oxobutanoate -> H+ + CoA + 3-Carboxy-3-hydroxy-4-methylpentanoate in the cytoplasm. 2-isopropylmalate synthase (EC 2.3.3.13), encoded by BT_1861.
- H2O + 2-Isopropylmaleate <-> 3-Carboxy-3-hydroxy-4-methylpentanoate in the cytoplasm. 2-isopropylmalate hydratase (EC 4.2.1.33), encoded by BT_1859 and BT_1860.
- H+ + 2 pyruvate -> CO2 + (S)-2-Acetolactate in the cytoplasm. acetolactate synthase (EC 2.2.1.6), encoded by BT_2076 and BT_2077.
- NADP+ + (R)-2,3-Dihydroxy-3-methylbutanoate <-> H+ + NADPH + (S)-2-Acetolactate in the cytoplasm. ketol-acid reductoisomerase (2,3-dihydroxy-3-methylbutanoate) (EC 1.1.1.383, 1.1.1.86), encoded by BT_2074.
- H2O + pyruvate + Acetyl-CoA <-> H+ + CoA + (R)-2-Methylmalate in the cytoplasm. citramalate synthase, encoded by BT_1858.
- (R)-2-Methylmalate <-> H2O + 2-Methylmaleate in the cytoplasm. (R)-2-methylmalate dehydratase, encoded by BT_1859 and BT_1860.
- H2O + 2-Methylmaleate <-> D-erythro-3-Methylmalate in the cytoplasm. 3-isopropylmalate/(R)-2-methylmalate dehydratase, encoded by BT_1859 and BT_1860.
- (R)-2,3-Dihydroxy-3-methylbutanoate -> H2O + 3-Methyl-2-oxobutanoate in the cytoplasm. dihydroxy-acid dehydratase (2,3-dihydroxy-3-methylbutanoate) (EC 4.2.1.9), encoded by BT_2078.
- NAD+ + 3-Carboxy-2-hydroxy-4-methylpentanoate <-> H+ + NADH + 3-Carboxy-4-methyl-2-oxopentanoate in the cytoplasm. 3-isopropylmalate dehydrogenase (EC 1.1.1.85), encoded by BT_1857.
- H+ + 3-Carboxy-4-methyl-2-oxopentanoate -> CO2 + 4-Methyl-2-oxopentanoate in the cytoplasm. 2-Oxo-4-methyl-3-carboxypentanoate decarboxylation (EC 1.1.1.85), no gene assigned.
- 3-Carboxy-2-hydroxy-4-methylpentanoate <-> H2O + 2-Isopropylmaleate in the cytoplasm. 3-isopropylmalate dehydratase (EC 4.2.1.33), encoded by BT_1859 and BT_1860.
- 2 H2O + 3 L-Leucine -> CO2 + 3 Ammonium + 2 Isocaproate + Isovalerate, 3-Methylbutanoate in the cytoplasm. Leucine oxidation by gut bacteria, no gene assigned.
- 4 H2O + 5 L-Valine -> H+ + CO2 + 5 Ammonium + 6 Isobutyrate, 2-Methylpropanoate in the cytoplasm. Valine oxidation by gut bacteria, no gene assigned.

Genes: BT_1859, BT_1860, BT_2076, BT_2077, BT_1858, BT_2078, BT_3892, BT_1857, BT_1861, BT_2074